Integrated stress response (ISR) signaling pathway - Clostridium sp. BNL1100
KEGG pathway clb04156
Organism: Clostridium sp. BNL1100 (Prokaryotes > Bacteria > Clostridia > Clostridium)
Derived from the reference map by orthology, which does not show that the pathway is active here.
Class: Cellular Processes > Cell growth and death

Genes
* Clo1100_1490: molecular chaperone of HSP90 family [K04079]
* Clo1100_1575: tRNA-Met [K14230]
* Clo1100_2084: tRNA-Met [K14230]
* Clo1100_3742: tRNA-Met [K14230]
* Clo1100_3779: tRNA-Met [K14230]
* Clo1100_2128: chaperone protein DnaK [K04043]
* Clo1100_0420: chaperonin GroL [K04077; EC 5.6.1.7]
